One subsystem of Path2Models BMID000000140656, a genome-scale metabolic model of Clostridium difficile (strain 630): 2 reactions and 5 genes.
The model assigns no subsystems; reactions are grouped by the KEGG pathway of their KEGG reaction, so a group may be only a fragment of its pathway. Arrows are two-way because the pipeline did not curate directions.

reaction | equation | compartment | EC | gene rule | PMID
L-tyrosine:2-oxoglutarate aminotransferase | 2-oxoglutarate + L-tyrosine zwitterion <-> 3-(4-hydroxyphenyl)pyruvate + L-glutamate | intracellular | 2.6.1.1, 2.6.1.5, 2.6.1.57, 2.6.1.9 | CD630_01070 or CD630_13390 or CD630_28280 or CD630_15490 or CD630_22000 | -
L-Tyrosine:oxygen oxidoreductase (deaminating) | H(+) + H2O + dioxygen + L-tyrosine zwitterion <-> H(+) + NH4(+) + 3-(4-hydroxyphenyl)pyruvate + hydrogen peroxide | intracellular | 1.4.3.2 | CD630_01070 or CD630_13390 or CD630_15490 or CD630_22000 or CD630_28280 | -

Subsystem: Isoquinoline alkaloid biosynthesis